The Consensus Genome-Scale Metabolic Model of Yeast (hongzhonglu/digital_cell_course): Histidine metabolism
Organism: Saccharomyces cerevisiae S288C
10 reactions and 7 genes.

1. ATP phosphoribosyltransferase, EC 2.4.2.17
   ATP + PRPP -> 5-phosphoribosyl-ATP + diphosphate  (cytoplasm)
   Genes: HIS1 [YER055C]

2. phosphoribosyl-ATP pyrophosphatase, EC 1.1.1.23, 3.5.4.19, 3.6.1.31
   5-phosphoribosyl-ATP + H2O -> 1-(5-phosphoribosyl)-5'-AMP + diphosphate + H+  (cytoplasm)
   Genes: HIS4 [YCL030C]

3. phosphoribosyl-AMP cyclohydrolase, EC 1.1.1.23, 3.5.4.19, 3.6.1.31
   1-(5-phosphoribosyl)-5'-AMP + H2O -> 1-(5-phospho-D-ribosyl)-5-[(5-phospho-D-ribosylamino)methylideneamino]imidazole-4-carboxamide  (cytoplasm)
   Genes: HIS4 [YCL030C]
   Evidence: PMID 7049842

4. 1-(5-phosphoribosyl)-5-[(5-phosphoribosylamino)methylideneamino)imidazole-4-carboxamide isomerase, EC 5.3.1.16
   1-(5-phospho-D-ribosyl)-5-[(5-phospho-D-ribosylamino)methylideneamino]imidazole-4-carboxamide -> 5-[(5-phospho-1-deoxy-D-ribulos-1-ylamino)methylideneamino]-1-(5-phospho-D-ribosyl)imidazole-4-carboxamide  (cytoplasm)
   Genes: HIS6 [YIL020C]

5. Imidazole-glycerol-3-phosphate synthase, EC 2.4.2.-, 4.1.3.-
   5-[(5-phospho-1-deoxy-D-ribulos-1-ylamino)methylideneamino]-1-(5-phospho-D-ribosyl)imidazole-4-carboxamide + L-glutamine -> AICAR + D-erythro-1-(imidazol-4-yl)glycerol 3-phosphate + H+ + L-glutamate  (cytoplasm)
   Genes: HIS7 [YBR248C]

6. imidazoleglycerol-phosphate dehydratase, EC 4.2.1.19
   D-erythro-1-(imidazol-4-yl)glycerol 3-phosphate -> 3-(imidazol-4-yl)-2-oxopropyl dihydrogen phosphate + H2O  (cytoplasm)
   Genes: HIS3 [YOR202W]

7. histidinol-phosphate transaminase, EC 2.6.1.9
   3-(imidazol-4-yl)-2-oxopropyl dihydrogen phosphate + L-glutamate -> 2-oxoglutarate + L-histidinol phosphate  (cytoplasm)
   Genes: HIS5 [YIL116W]

8. histidinol-phosphatase, EC 3.1.3.15
   H2O + L-histidinol phosphate -> L-histidinol + phosphate  (cytoplasm)
   Genes: HIS2 [YFR025C]

9. histidinol dehydrogenase, EC 1.1.1.23, 3.5.4.19, 3.6.1.31
   H2O + L-histidinol + 2 NAD -> 3 H+ + L-histidine + 2 NADH  (cytoplasm)
   Genes: HIS4 [YCL030C]

10. raffinose invertase
   H2O + raffinose -> D-fructose + melibiose  (extracellular)
   Evidence: PMID 4967422
   Note: model.S(612,2007) curated (PR #222)